AGORA2 Klebsiella pneumoniae UHKPC22: Aminosugar metabolism
Organism: Klebsiella pneumoniae UHKPC22
16 reactions and 25 genes.
Reactions are grouped by the subsystem they have in other AGORA2 strains.

1. CDPglucose 4,6-hydro-lyase (CDPGHL), EC 4.2.1.45
   CDPglucose → CDP-4-dehydro-6-deoxy-D-glucose + H2O  (cytoplasm)
   Genes: HK38_RS09420 or WP_004151699.1

2. UDPglucosamine 4-epimerase (G4E)
   UDP-glucosamine ⇌ UDP-galactosamine  (cytoplasm)
   Genes: WP_002895150.1 or HK38_RS12880

3. Phosphoacetylglucosamine Mutase (ACGAMPM), EC 5.4.2.3
   N-acetyl-D-glucosamine 6-phosphate(2-) ⇌ N-Acetyl-D-glucosamine 1-phosphate  (cytoplasm)
   Genes: HK38_RS24935 or WP_004151380.1

4. UDP-N-Acetylglucosamine Diphosphorylase (UAGDP), EC 2.7.7.23
   N-Acetyl-D-glucosamine 1-phosphate + H+ + UTP → Diphosphate + UDP-N-acetyl-alpha-D-glucosamine(2-)  (cytoplasm)
   Genes: 1284820.3.3321_5_4.peg

5. UDP-N-acetylglucosamine 2-epimerase (UAG2E), EC 5.1.3.14
   UDP-N-acetyl-alpha-D-glucosamine(2-) ⇌ UDP-N-acetyl-D-mannosamine  (cytoplasm)
   Genes: HK38_RS21565

6. UDP-N-acetyl-D-mannosamine oxidoreductase (UACMAMO), EC 1.1.1.336
   H2O + 2 NAD+ + UDP-N-acetyl-D-mannosamine → 3 H+ + 2 NADH + UDP-N-acetyl-D-mannosaminouronate  (cytoplasm)
   Genes: HK38_RS21560 or WP_002883302.1

7. UDP-N-acetyl-D-glucosamine 2-epimerase (Hydrolysis) (UAG2EMA), EC 3.2.1.183, 5.1.3.14, 5.1.3.7
   H2O + UDP-N-acetyl-alpha-D-glucosamine(2-) ⇌ N-acetyl-D-mannosamine + H+ + UDP  (cytoplasm)
   Genes: HK38_RS21565

8. N-Acetyl-D-Mannosamine Kinase (AMANK), EC 2.7.1.60
   N-acetyl-D-mannosamine + ATP → N-acetyl-D-mannosamine 6-phosphate(2-) + ADP + H+  (cytoplasm)
   Genes: HK38_RS23180

9. N-acetylmannosamine 6-phosphate epimerase (AMANAPEr), EC 5.1.3.9
   N-acetyl-D-mannosamine 6-phosphate(2-) ⇌ N-acetyl-D-glucosamine 6-phosphate(2-)  (cytoplasm)
   Genes: HK38_RS03070 or WP_002918463.1

10. N-Acetylglucosamine-6-Phosphate Deacetylase (AGDC), EC 3.5.1.25
   N-acetyl-D-glucosamine 6-phosphate(2-) + H2O → Acetate + D-Glucosamine 6-phosphate  (cytoplasm)
   Genes: HK38_RS13630 or WP_002894747.1

11. Glucosamine-6-Phosphate Deaminase (G6PDA), EC 3.5.99.6
   D-Glucosamine 6-phosphate + H2O → D-Fructose 6-phosphate + Ammonium  (cytoplasm)
   Genes: WP_002894749.1 or HK38_RS13635 or WP_004151545.1

12. Glutamine-Fructose-6-Phosphate Transaminase (GF6PTA), EC 2.6.1.16
   D-Fructose 6-phosphate + L-glutamine → D-Glucosamine 6-phosphate + L-glutamate  (cytoplasm)
   Genes: 1284820.3.1560.peg or 1284820.3.3320.peg

13. N-Acetyl-D-mannosamine 6-phosphate hydrolase (AMAPH)
   N-acetyl-D-mannosamine + phosphate ⇌ N-acetyl-D-mannosamine 6-phosphate(2-) + H2O  (cytoplasm)
   Genes: WP_002911505.1

14. UDP-N-Acetylglucosamine 4-Epimerase (UAG4E), EC 5.1.3.7
   UDP-N-acetyl-alpha-D-glucosamine(2-) ⇌ UDP-N-acetyl-D-galactosamine(2-)  (cytoplasm)
   Genes: HK38_RS12880 or WP_002895150.1 or HK38_RS12880

15. UDP-N-acetylglucosamine acyltransferase (UAGAAT), EC 2.3.1.129
   (R)-3-Hydroxytetradecanoyl-[acyl-carrier protein] + UDP-N-acetyl-alpha-D-glucosamine(2-) ⇌ acyl carrier protein + UDP-3-O-(3-hydroxytetradecanoyl)-N-acetylglucosamine  (cytoplasm)
   Genes: WP_002889371.1 or HK38_RS26130

16. UDP-N-acetylglucosamine 1-carboxyvinyltransferase (EC 2.5.1.7) (UAGCVT_r)
   Phosphoenolpyruvate + UDP-N-acetyl-alpha-D-glucosamine(2-) ⇌ phosphate + UDP-N-acetyl-3-O-(1-carboxyvinyl)-D-glucosamine  (cytoplasm)
   Genes: HK38_RS03210 or WP_002918382.1